One subsystem of Model Exported from COBRA Toolbox (emilpaulitz/PCM), a genome-scale metabolic model of an organism or community that the file does not name: 35 reactions and 20 genes.

- H2O, water + Fructose 1,6-bisphosphate → Orthophosphate + 2 H+, proton + D-Fructose 6-phosphate in the chloroplast. D-Fructose-1,6-bisphosphate 1-phosphohydrolase (EC 3.1.3.11), encoded by ATAre_2_3G49240.
- NADPH + H+, proton + 3-Phospho-D-glyceroyl phosphate → NADP+ + Orthophosphate + Glyceraldehyde 3-phosphate in the chloroplast. D-glyceraldehyde-3-phosphate:NADP+ oxidoreductase (phosphorylating) (EC 1.2.1.13), encoded by ATAre_2_3G35510.
- Glyceraldehyde 3-phosphate → glycerone phosphate in the chloroplast. D-glyceraldehyde-3-phosphate aldose-ketose-isomerase (EC 5.3.1.1), encoded by ATAre_2_2G21030.
- glycerone phosphate → Glyceraldehyde 3-phosphate in the chloroplast. D-glyceraldehyde-3-phosphate aldose-ketose-isomerase (reversible) (EC 5.3.1.1), encoded by ATAre_2_2G21030.
- D-Fructose 6-phosphate + Glyceraldehyde 3-phosphate → 2 H+, proton + Xylulose 5-phosphate + Erythrose 4-phosphate in the chloroplast. D-Fructose 6-phosphate:D-glyceraldehyde-3-phosphate glycolaldehyde transferase (EC 2.2.1.1), encoded by ATAre_2_2G44090.
- NADPH + H+, proton + 3-Phospho-D-glyceroyl phosphate → NADP+ + Orthophosphate + Glyceraldehyde 3-phosphate in the chloroplast. D-glyceraldehyde-3-phosphate:NADP+ oxidoreductase (phosphorylating) (EC 1.2.1.13), encoded by ATAre_2_1G21700 and ATAre_2_1G41770.
- D-Fructose 6-phosphate + Glyceraldehyde 3-phosphate → 2 H+, proton + Xylulose 5-phosphate + Erythrose 4-phosphate in the chloroplast. D-Fructose 6-phosphate:D-glyceraldehyde-3-phosphate glycolaldehyde transferase (EC 2.2.1.1), encoded by ATAre_2_3G55620.
- NADPH + H+, proton + 3-Phospho-D-glyceroyl phosphate → NADP+ + Orthophosphate + Glyceraldehyde 3-phosphate in the chloroplast. D-glyceraldehyde-3-phosphate:NADP+ oxidoreductase (phosphorylating) (EC 1.2.1.13), encoded by ATAre_2_1G21700 and ATAre_2_3G35510.
- 4 H+, proton + glycerone phosphate + Glyceraldehyde 3-phosphate → Fructose 1,6-bisphosphate in the chloroplast. D-fructose-1,6-bisphosphate D-glyceraldehyde-3-phosphate-lyase (glycerone-phosphate-forming) (reversible) (EC 4.1.2.13), encoded by ATAre_2_2G10140.
- Fructose 1,6-bisphosphate → 4 H+, proton + glycerone phosphate + Glyceraldehyde 3-phosphate in the chloroplast. D-fructose-1,6-bisphosphate D-glyceraldehyde-3-phosphate-lyase (glycerone-phosphate-forming) (EC 4.1.2.13), encoded by ATAre_2_2G10140.
- NADPH + H+, proton + 3-Phospho-D-glyceroyl phosphate → NADP+ + Orthophosphate + Glyceraldehyde 3-phosphate in the chloroplast. D-glyceraldehyde-3-phosphate:NADP+ oxidoreductase (phosphorylating) (EC 1.2.1.13), encoded by ATAre_2_1G41770 and ATAre_2_3G35510.
- 4 H+, proton + glycerone phosphate + Glyceraldehyde 3-phosphate → Fructose 1,6-bisphosphate in the chloroplast. D-fructose-1,6-bisphosphate D-glyceraldehyde-3-phosphate-lyase (glycerone-phosphate-forming) (reversible) (EC 4.1.2.13), encoded by ATAre_2_2G21200.
- Fructose 1,6-bisphosphate → 4 H+, proton + glycerone phosphate + Glyceraldehyde 3-phosphate in the chloroplast. D-fructose-1,6-bisphosphate D-glyceraldehyde-3-phosphate-lyase (glycerone-phosphate-forming) (EC 4.1.2.13), encoded by ATAre_2_2G21200.
- 2 H+, proton + Xylulose 5-phosphate + Erythrose 4-phosphate → D-Fructose 6-phosphate + Glyceraldehyde 3-phosphate in the chloroplast. D-Fructose 6-phosphate:D-glyceraldehyde-3-phosphate glycolaldehyde transferase (reversible) (EC 2.2.1.1), encoded by ATAre_2_2G44090.
- 4 H+, proton + glycerone phosphate + Glyceraldehyde 3-phosphate → Fructose 1,6-bisphosphate in the chloroplast. D-fructose-1,6-bisphosphate D-glyceraldehyde-3-phosphate-lyase (glycerone-phosphate-forming) (reversible) (EC 4.1.2.13), encoded by ATAre_2_4G45800.
- Fructose 1,6-bisphosphate → 4 H+, proton + glycerone phosphate + Glyceraldehyde 3-phosphate in the chloroplast. D-fructose-1,6-bisphosphate D-glyceraldehyde-3-phosphate-lyase (glycerone-phosphate-forming) (EC 4.1.2.13), encoded by ATAre_2_4G45800.
- 2 H+, proton + Xylulose 5-phosphate + Erythrose 4-phosphate → D-Fructose 6-phosphate + Glyceraldehyde 3-phosphate in the chloroplast. D-Fructose 6-phosphate:D-glyceraldehyde-3-phosphate glycolaldehyde transferase (reversible) (EC 2.2.1.1), encoded by ATAre_2_3G55620.
- glycerone phosphate + Erythrose 4-phosphate → Sedoheptulose 1,7-bisphosphate in the chloroplast. sedoheptulose 1,7-bisphosphate D-glyceraldehyde-3-phosphate-lyase (reversible) (EC 4.1.2.13), encoded by ATAre_2_2G10140.
- Sedoheptulose 1,7-bisphosphate → glycerone phosphate + Erythrose 4-phosphate in the chloroplast. sedoheptulose 1,7-bisphosphate D-glyceraldehyde-3-phosphate-lyase (EC 4.1.2.13), encoded by ATAre_2_2G10140.
- glycerone phosphate + Erythrose 4-phosphate → Sedoheptulose 1,7-bisphosphate in the chloroplast. sedoheptulose 1,7-bisphosphate D-glyceraldehyde-3-phosphate-lyase (reversible) (EC 4.1.2.13), encoded by ATAre_2_2G21200.
- Sedoheptulose 1,7-bisphosphate → glycerone phosphate + Erythrose 4-phosphate in the chloroplast. sedoheptulose 1,7-bisphosphate D-glyceraldehyde-3-phosphate-lyase (EC 4.1.2.13), encoded by ATAre_2_2G21200.
- glycerone phosphate + Erythrose 4-phosphate → Sedoheptulose 1,7-bisphosphate in the chloroplast. sedoheptulose 1,7-bisphosphate D-glyceraldehyde-3-phosphate-lyase (reversible) (EC 4.1.2.13), encoded by ATAre_2_4G45800.
- Sedoheptulose 1,7-bisphosphate → glycerone phosphate + Erythrose 4-phosphate in the chloroplast. sedoheptulose 1,7-bisphosphate D-glyceraldehyde-3-phosphate-lyase (EC 4.1.2.13), encoded by ATAre_2_4G45800.
- H2O, water + Sedoheptulose 1,7-bisphosphate → Orthophosphate + Sedoheptulose 7-phosphate in the chloroplast. Sedoheptulose 1,7-bisphosphate 1-phosphohydrolase (EC 3.1.3.11, 3.1.3.37), encoded by ATAre_2_3G50990.
- Xylulose 5-phosphate → Ribulose 5-phosphate in the chloroplast. D-Ribulose-5-phosphate 3-epimerase (reversible) (EC 5.1.3.1), encoded by ATAre_2_5G59540.
- Ribulose 5-phosphate → Xylulose 5-phosphate in the chloroplast. D-Ribulose-5-phosphate 3-epimerase (EC 5.1.3.1), encoded by ATAre_2_5G59540.
- Adenosine 5-triphosphate + Ribulose 5-phosphate → Adenosine 5-diphosphate + H+, proton + Ribulose 1,5-bisphosphate in the chloroplast. Ru5P kinase (EC 2.7.1.19), encoded by ATAre_2_1G38430.
- Adenosine 5-diphosphate + 3-Phospho-D-glyceroyl phosphate → Adenosine 5-triphosphate + 3-Phosphoglycerate in the chloroplast. ATP:3-phospho-D-glycerate 1-phosphotransferase (reversible) (EC 2.7.2.3), encoded by ATAre_2_1G50420.
- Adenosine 5-triphosphate + 3-Phosphoglycerate → Adenosine 5-diphosphate + 3-Phospho-D-glyceroyl phosphate in the chloroplast. ATP:3-phospho-D-glycerate 1-phosphotransferase (EC 2.7.2.3), encoded by ATAre_2_1G50420.
- Adenosine 5-diphosphate + 3-Phospho-D-glyceroyl phosphate → Adenosine 5-triphosphate + 3-Phosphoglycerate in the chloroplast. ATP:3-phospho-D-glycerate 1-phosphotransferase (reversible) (EC 2.7.2.3), encoded by ATAre_2_3G21550.
- Adenosine 5-triphosphate + 3-Phosphoglycerate → Adenosine 5-diphosphate + 3-Phospho-D-glyceroyl phosphate in the chloroplast. ATP:3-phospho-D-glycerate 1-phosphotransferase (EC 2.7.2.3), encoded by ATAre_2_3G21550.
- H2O, water + Ribulose 1,5-bisphosphate + CO2, carbon dioxide → 2 H+, proton + 2 3-Phosphoglycerate + rubisco carboxylation/oxygenation constraint in the chloroplast. RuBisCO (EC 4.1.1.39), encoded by AtCg00490 and ATAre_2_1G59330.
- H2O, water + Ribulose 1,5-bisphosphate + CO2, carbon dioxide → 2 H+, proton + 2 3-Phosphoglycerate + rubisco carboxylation/oxygenation constraint in the chloroplast. RuBisCO (EC 4.1.1.39), encoded by AtCg00490 and ATAre_2_5G37690.
- H2O, water + Ribulose 1,5-bisphosphate + CO2, carbon dioxide → 2 H+, proton + 2 3-Phosphoglycerate + rubisco carboxylation/oxygenation constraint in the chloroplast. RuBisCO (EC 4.1.1.39), encoded by AtCg00490 and ATAre_2_5G37700.
- H2O, water + Ribulose 1,5-bisphosphate + CO2, carbon dioxide → 2 H+, proton + 2 3-Phosphoglycerate + rubisco carboxylation/oxygenation constraint in the chloroplast. RuBisCO (EC 4.1.1.39), encoded by AtCg00490 and ATAre_2_5G37710.

Genes: ATAre_2_3G49240, ATAre_2_2G21030, ATAre_2_3G35510, ATAre_2_1G21700, ATAre_2_1G41770, ATAre_2_2G44090, ATAre_2_3G55620, ATAre_2_2G10140, ATAre_2_2G21200, ATAre_2_4G45800, ATAre_2_1G50420, ATAre_2_3G21550, ATAre_2_5G59540, ATAre_2_3G50990, AtCg00490, ATAre_2_1G59330, ATAre_2_5G37690, ATAre_2_5G37700, ATAre_2_5G37710, ATAre_2_1G38430

Subsystem: MetaCyc:Calvin-Benson-Bassham cycle